Pathway: DNA replication - Streptococcus agalactiae 138P
KEGG pathway sagp03030
Organism: Streptococcus agalactiae 138P (Prokaryotes > Bacteria > Bacilli > Streptococcus)
Projected from a reference pathway through KEGG orthologs, so not all of it need apply to this organism.
Class: Genetic Information Processing > Replication and repair

Genes
ligA (V193_04035): NAD-dependent DNA ligase LigA [K01972; EC 6.5.1.2]
V193_09175: DNA helicase [K02314; EC 5.6.2.3]
V193_06355: DNA primase [K02316; EC 2.7.7.101]
V193_00850: DNA polymerase I [K02335; EC 2.7.7.7]
dnaE (V193_04345): DNA polymerase III DnaE [K02337; EC 2.7.7.7]
V193_00010: DNA polymerase III subunit beta [K02338; EC 2.7.7.7]
V193_03720: DNA polymerase III subunit delta [K02340; EC 2.7.7.7]
V193_07005: DNA polymerase III subunit delta' [K02341; EC 2.7.7.7]
V193_07845: DNA polymerase III subunit epsilon [K02342; EC 2.7.7.7]
V193_03920: DNA polymerase III subunits gamma and tau [K02343; EC 2.7.7.7]
V193_04700: ribonuclease HII [K03470; EC 3.1.26.4]
V193_07700: ribonuclease HIII [K03471; EC 3.1.26.4]
polC (V193_08355): DNA polymerase III PolC [K03763; EC 2.7.7.7]
